One subsystem of 160490.10 (emmamglass/PATHGENN), a genome-scale metabolic model of Streptococcus pyogenes M1 GAS: 7 reactions and 10 genes.
The model file names no subsystems; reactions are grouped by the subsystem or pathway that their identifiers have in BiGG, VMH, KEGG or MetaCyc, so a group may be only a fragment of its pathway.
Gene identifiers with a prefix, such as pmg:P9301_05411, appear to be sequence matches in KEGG and can belong to other species.

reaction | equation | compartment | EC | gene rule | PMID
L-O-Phosphoserine phosphohydrolase | phosphoserine + H2O -> L-Serine + Phosphate | cytosol | 3.1.3.3 | pmg:P9301_05411 or obj:EIO64_02585 | -
5,10-Methylenetetrahydrofolate:glycine hydroxymethyltransferase | L-Serine + Tetrahydrofolate <-> Glycine + 5-10-Methylenetetrahydrofolate + H2O | cytosol | 2.1.2.1 | spy:SPy_1145 | -
L-Serine Ammonia-Lyase | L-Serine -> NH3 + Pyruvate | cytosol | 4.2.1.13, 4.3.1.17, 4.3.1.19 | spy:SPy_2189 or spy:SPy_2190 | -
R09800 | Ectoine + H2O <-> (2S)-2-acetamido-4-aminobutanoate | cytosol | 3.5.4.44 | bcl:ABC0020 or cace:CACET_c38080 | -
dihydrolipoylprotein:NAD+ oxidoreductase | Dihydrolipolprotein + NAD <-> Lipoylprotein + NADH + H+ | cytosol | 1.8.1.4 | spy:SPy_1031 | -
Aspartate-Semialdehyde Dehydrogenase | 4-Phospho-L-aspartate + NADPH + H+ <-> NADP + Phosphate + L-Aspartate4-semialdehyde | cytosol | 1.2.1.11 | kci:CKCE_0405 | -
L-2,4-diaminobutyrate:2-oxoglutarate 4-aminotransferase | L-Aspartate4-semialdehyde + L-Glutamate <-> 2-Oxoglutarate + L-2,4-Diaminobutyrate | cytosol | 2.6.1.-, 2.6.1.76 | thk:CCZ27_04215 | -

Genes: pmg:P9301_05411, obj:EIO64_02585, thk:CCZ27_04215, spy:SPy_1145, bcl:ABC0020, cace:CACET_c38080, spy:SPy_1031, spy:SPy_2189, spy:SPy_2190, kci:CKCE_0405

Subsystem: Glycine, serine and threonine metabolism